One subsystem of Path2Models BMID000000140444, a genome-scale metabolic model of Haloterrigena turkmenica (strain ATCC 51198 / DSM 5511 / NCIMB 13204 / VKM B-1734): 3 reactions and 5 genes.
The model assigns no subsystems; reactions are grouped by the KEGG pathway of their KEGG reaction, so a group may be only a fragment of its pathway. Arrows are two-way because the pipeline did not curate directions.

1. retinol:NAD+ oxidoreductase, EC 1.1.1.1, 1.1.1.105
   H(+) + NADH(2-) + retinal <=> all-trans-retinol + NAD(+)  (intracellular)
   Genes: HTUR_RS11650 [Htur_2363] or HTUR_RS14160 [Htur_2867] or HTUR_RS18430 [Htur_3740]

2. retinol: NADP+ oxidoreductase, EC 1.1.1.-, 1.1.1.105, 1.1.1.300
   H(+) + retinal + NADPH <=> all-trans-retinol + NADP(+)  (intracellular)
   Genes: HTUR_RS11650 [Htur_2363] or HTUR_RS14160 [Htur_2867] or HTUR_RS18430 [Htur_3740]

3. retinyl-palmitate palmitohydrolase, EC 3.1.1.-, 3.1.1.1, 3.1.1.13, 3.1.1.21, 3.1.1.3, 3.1.1.64
   H2O + all-trans-retinyl palmitate <=> H(+) + palmitate + all-trans-retinol  (intracellular)
   Genes: MetaCyc_GH7B_275_MONOMER or MetaCyc_GH7B_467_MONOMER

Genes: HTUR_RS11650, HTUR_RS14160, HTUR_RS18430, MetaCyc_GH7B_275_MONOMER, MetaCyc_GH7B_467_MONOMER

Subsystem: Retinol metabolism